A KEGG organism pathway
Organism: Staphylococcus aureus subsp. aureus SA957 (CA-MRSA) (Prokaryotes > Bacteria > Bacilli > Staphylococcus)
Derived from the reference map by orthology, which does not show that the pathway is active here.

Reaction sequence 1:
(1) beta-D-Glucose 6-phosphate => D-Glucono-1,5-lactone 6-phosphate. beta-D-Glucose 6-phosphate + NADP+ <=> D-Glucono-1,5-lactone 6-phosphate + NADPH + H+ (R02736, EC 1.1.1.363, 1.1.1.49). Catalysed by glucose-6-phosphate 1-dehydrogenase: zwf (SA957_1460). Alternatively: beta-D-Glucose 6-phosphate + NAD+ <=> D-Glucono-1,5-lactone 6-phosphate + NADH + H+ (R10907, EC 1.1.1.363). Catalysed by glucose-6-phosphate 1-dehydrogenase: zwf.
(2) D-Glucono-1,5-lactone 6-phosphate => 6-Phospho-D-gluconate. D-Glucono-1,5-lactone 6-phosphate + H2O <=> 6-Phospho-D-gluconate (R02035, EC 3.1.1.31). Catalysed by 6-phosphogluconolactonase: SA957_1847.
(3) 6-Phospho-D-gluconate => D-Ribulose 5-phosphate. 6-Phospho-D-gluconate + NADP+ <=> D-Ribulose 5-phosphate + CO2 + NADPH + H+ (R01528, EC 1.1.1.44). Catalysed by 6-phosphogluconate dehydrogenase: gnd (SA957_1465). Alternatively: 6-Phospho-D-gluconate + NAD+ <=> D-Ribulose 5-phosphate + CO2 + NADH + H+ (R10221, EC 1.1.1.343). Catalysed by 6-phosphogluconate dehydrogenase: gnd.
(4) D-Ribulose 5-phosphate <=> D-Xylulose 5-phosphate (R01529, EC 5.1.3.1). Catalysed by ribulose-phosphate 3-epimerase: SA957_1110.
(5) From the product of step 3: D-Ribulose 5-phosphate <=> D-Ribose 5-phosphate. D-Ribose 5-phosphate <=> D-Ribulose 5-phosphate (R01056, EC 5.3.1.6). Catalysed by ribose 5-phosphate isomerase A: SA957_2166.
(6) D-Ribose 5-phosphate + D-Xylulose 5-phosphate <=> Sedoheptulose 7-phosphate + D-Glyceraldehyde 3-phosphate. Sedoheptulose 7-phosphate + D-Glyceraldehyde 3-phosphate <=> D-Ribose 5-phosphate + D-Xylulose 5-phosphate (R01641, EC 2.2.1.1). Catalysed by transketolase: SA957_1236.
(7) Sedoheptulose 7-phosphate + D-Glyceraldehyde 3-phosphate <=> D-Erythrose 4-phosphate + D-Fructose 6-phosphate (R08575, EC 2.2.1.2). Catalysed by transaldolase: SA957_1724.
(8) D-Erythrose 4-phosphate + D-Xylulose 5-phosphate <=> D-Fructose 6-phosphate + D-Glyceraldehyde 3-phosphate. D-Fructose 6-phosphate + D-Glyceraldehyde 3-phosphate <=> D-Erythrose 4-phosphate + D-Xylulose 5-phosphate (R01067, EC 2.2.1.1). Catalysed by transketolase: SA957_1236.
(9) D-Fructose 6-phosphate <=> alpha-D-Glucose 6-phosphate. alpha-D-Glucose 6-phosphate <=> D-Fructose 6-phosphate (R13199, EC 5.3.1.9). Catalysed by glucose-6-phosphate isomerase: SA957_0844.
(10) alpha-D-Glucose 6-phosphate <=> beta-D-Glucose 6-phosphate (R02739, EC 5.3.1.9). Catalysed by glucose-6-phosphate isomerase: SA957_0844.

Reaction sequence 2:
(1) D-Ribulose 5-phosphate + Formaldehyde <=> D-arabino-Hex-3-ulose 6-phosphate (R05338, EC 4.1.2.43). Catalysed by 3-hexulose-6-phosphate synthase: SA957_0526.
(2) D-arabino-Hex-3-ulose 6-phosphate <=> D-Fructose 6-phosphate (R05339, EC 5.3.1.27). Catalysed by 6-phospho-3-hexuloisomerase: SA957_0527.
(3) D-Fructose 6-phosphate => D-Fructose 1,6-bisphosphate. ATP + D-Fructose 6-phosphate <=> ADP + D-Fructose 1,6-bisphosphate (R00756, EC 2.7.1.11). Catalysed by 6-phosphofructokinase 1: pfkA (SA957_1642).
(4) D-Fructose 1,6-bisphosphate <=> D-Glyceraldehyde 3-phosphate. D-Fructose 1,6-bisphosphate <=> Glycerone phosphate + D-Glyceraldehyde 3-phosphate (R01068, EC 4.1.2.13). Catalysed by fructose-bisphosphate aldolase, class I: fda (SA957_2444); fructose-bisphosphate aldolase, class II: SA957_1968.

Further reactions:
* D-Ribose 5-phosphate <=> 5-Phospho-alpha-D-ribose 1-diphosphate. ATP + D-Ribose 5-phosphate <=> AMP + 5-Phospho-alpha-D-ribose 1-diphosphate (R01049, EC 2.7.6.1). Catalysed by ribose-phosphate pyrophosphokinase: prs (SA957_0454).
* D-Fructose 1,6-bisphosphate => D-Fructose 6-phosphate. D-Fructose 1,6-bisphosphate + H2O <=> D-Fructose 6-phosphate + Orthophosphate (R00762, EC 3.1.3.11). Catalysed by fructose-1,6-bisphosphatase III: fbp (SA957_2352).
* alpha-D-Glucose 6-phosphate <=> beta-D-Fructose 6-phosphate (R02740, EC 5.3.1.9). Catalysed by glucose-6-phosphate isomerase: SA957_0844.
* D-Gluconic acid => 6-Phospho-D-gluconate. ATP + D-Gluconic acid <=> ADP + 6-Phospho-D-gluconate (R01737, EC 2.7.1.12). Catalysed by gluconokinase: gntK (SA957_2336).
* D-Ribose <=> D-Ribose 5-phosphate. ATP + D-Ribose <=> ADP + D-Ribose 5-phosphate (R01051, EC 2.7.1.15). Catalysed by ribokinase: SA957_0241.
* alpha-D-Ribose 1-phosphate <=> D-Ribose 5-phosphate (R01057, EC 5.4.2.2, 5.4.2.7). Catalysed by phosphoglucomutase: SA957_2325; phosphopentomutase: drm (SA957_0121).
* 2-Deoxy-D-ribose 1-phosphate <=> 2-Deoxy-D-ribose 5-phosphate (R02749, EC 5.4.2.7). Catalysed by phosphopentomutase: drm.
* 2-Deoxy-D-ribose 5-phosphate <=> D-Glyceraldehyde 3-phosphate. 2-Deoxy-D-ribose 5-phosphate <=> D-Glyceraldehyde 3-phosphate + Acetaldehyde (R01066, EC 4.1.2.4). Catalysed by deoxyribose-phosphate aldolase: deoC (SA957_0120), deoC (SA957_1980).
* Deoxyribose <=> 2-Deoxy-D-ribose 5-phosphate. 2-Deoxy-D-ribose 5-phosphate + ADP <=> Deoxyribose + ATP (R02750, EC 2.7.1.15). Catalysed by ribokinase: SA957_0241.

Compounds on the reference map, across all species:
Pyruvate; D-Glucose; D-Fructose 6-phosphate; D-Ribose 5-phosphate; D-Glyceraldehyde 3-phosphate; 5-Phospho-alpha-D-ribose 1-diphosphate; D-Ribose; 3-Phospho-D-glycerate; D-Glucono-1,5-lactone; D-Ribulose 5-phosphate; 2-Dehydro-3-deoxy-D-gluconate; beta-D-Glucose; D-Xylulose 5-phosphate; D-Gluconic acid; D-Glycerate; D-Erythrose 4-phosphate; 6-Phospho-D-gluconate; D-Fructose 1,6-bisphosphate; D-Glyceraldehyde; alpha-D-Ribose 1-phosphate; 2-Phospho-D-glycerate; alpha-D-Glucose 6-phosphate; 2-Deoxy-D-ribose 1-phosphate; 2-Deoxy-D-ribose 5-phosphate; D-Ribose 1,5-bisphosphate; beta-D-Glucose 6-phosphate; D-Ribulose 1,5-bisphosphate; 6-Phospho-2-dehydro-D-gluconate; D-Glucono-1,5-lactone 6-phosphate; Deoxyribose; Sedoheptulose; 2-Amino-2-deoxy-D-gluconate; 2-Dehydro-3-deoxy-6-phospho-D-gluconate; Sedoheptulose 7-phosphate; D-arabino-Hex-3-ulose 6-phosphate; 2-Keto-D-gluconic acid; D-Glucosaminate-6-phosphate

This pathway is Pentose phosphate pathway - Staphylococcus aureus subsp. aureus SA957 (CA-MRSA).
KEGG pathway sauu00030
Class: Metabolism > Carbohydrate metabolism

The pentose phosphate pathway is a process of glucose turnover that produces NADPH as reducing equivalents and pentoses as essential parts of nucleotides. There are two different phases in the pathway. One is irreversible oxidative phase in which glucose-6P is converted to ribulose-5P by oxidative decarboxylation, and NADPH is generated. The other is reversible non-oxidative phase in which phosphorylated sugars are interconverted to generate xylulose-5P, ribulose-5P, and ribose-5P. Phosphoribosyl pyrophosphate (PRPP) formed from ribose-5P is an activated compound used in the biosynthesis of histidine and purine/pyrimidine nucleotides. This pathway map also shows the Entner-Doudoroff pathway where 6-P-gluconate is dehydrated and then cleaved into pyruvate and glyceraldehyde-3P.

Modules complete in this genome:
* Formaldehyde assimilation, ribulose monophosphate pathway (M00345)
* Pentose phosphate pathway (Pentose phosphate cycle) (M00004)
* PRPP biosynthesis, ribose-5P => PRPP (M00005)
* Pentose phosphate pathway, oxidative phase, glucose-6P => ribulose-5P (M00006)
* Pentose phosphate pathway, non-oxidative phase, fructose-6P => ribose-5P (M00007)
* Pentose phosphate pathway, archaea, fructose-6P => ribose-5P (M00580)

Related pathways:
* Glycolysis / Gluconeogenesis; Pentose and glucuronate interconversions; Galactose metabolism; Purine metabolism; Pyrimidine metabolism; Histidine metabolism; Glyoxylate and dicarboxylate metabolism; Vitamin B6 metabolism
